# 2-Oxocarboxylic acid metabolism - Staphylococcus aureus subsp. aureus MRSA252 (MRSA)
KEGG pathway sar01210
Organism: Staphylococcus aureus subsp. aureus MRSA252 (MRSA) (Prokaryotes > Bacteria > Bacilli > Staphylococcus)
Projected from a reference pathway through KEGG orthologs, so not all of it need apply to this organism.
Class: Pathway map

## Citrate cycle, first carbon oxidation, oxaloacetate => 2-oxoglutarate (module M00010, complete in this genome)
1. Oxaloacetate + Acetyl-CoA => Citrate. Citrate + CoA <=> Acetyl-CoA + H2O + Oxaloacetate (R00351, EC 2.3.3.1, 2.3.3.5). Catalysed by citrate synthase: citZ (SAR1774).
2. Citrate => Isocitrate. Citrate <=> cis-Aconitate + H2O (R01325, EC 4.2.1.3). Catalysed by aconitate hydratase: citB (SAR1362). Then: Isocitrate <=> cis-Aconitate + H2O (R01900, EC 4.2.1.3). Catalysed by aconitate hydratase: citB. Alternatively: Citrate <=> Isocitrate (R01324, EC 4.2.1.3). Catalysed by aconitate hydratase: citB.
3. Isocitrate => 2-Oxoglutarate. Isocitrate + NADP+ <=> Oxalosuccinate + NADPH + H+ (R01899, EC 1.1.1.42). Catalysed by isocitrate dehydrogenase: citC (SAR1773). Then: Oxalosuccinate <=> 2-Oxoglutarate + CO2 (R00268, EC 1.1.1.42). Catalysed by isocitrate dehydrogenase: citC. Alternatively: Isocitrate + NADP+ <=> 2-Oxoglutarate + CO2 + NADPH + H+ (R00267, EC 1.1.1.42). Catalysed by isocitrate dehydrogenase: citC.

## Leucine biosynthesis, 2-oxoisovalerate => 2-oxoisocaproate (module M00432, complete in this genome)
1. 3-Methyl-2-oxobutanoic acid + Acetyl-CoA => alpha-Isopropylmalate. alpha-Isopropylmalate + CoA <=> Acetyl-CoA + 3-Methyl-2-oxobutanoic acid + H2O (R01213, EC 2.3.3.13). Catalysed by 2-isopropylmalate synthase: SAR0940, leuA (SAR2144).
2. alpha-Isopropylmalate => (2R,3S)-3-Isopropylmalate. alpha-Isopropylmalate <=> 2-Isopropylmaleate + H2O (R03968, EC 4.2.1.33). Catalysed by 3-isopropylmalate/(R)-2-methylmalate dehydratase large subunit: leuC (SAR2146); 3-isopropylmalate/(R)-2-methylmalate dehydratase small subunit: leuD (SAR2147). Then: (2R,3S)-3-Isopropylmalate <=> 2-Isopropylmaleate + H2O (R04001, EC 4.2.1.33). Catalysed by 3-isopropylmalate/(R)-2-methylmalate dehydratase large subunit: leuC; 3-isopropylmalate/(R)-2-methylmalate dehydratase small subunit: leuD.
3. (2R,3S)-3-Isopropylmalate => 4-Methyl-2-oxopentanoate. (2R,3S)-3-Isopropylmalate + NAD+ <=> (2S)-2-Isopropyl-3-oxosuccinate + NADH + H+ (R04426, EC 1.1.1.85). Catalysed by 3-isopropylmalate dehydrogenase: leuB (SAR2145). Then: 4-Methyl-2-oxopentanoate + CO2 <=> (2S)-2-Isopropyl-3-oxosuccinate (R01652). Non-enzymatic.

## Valine/isoleucine biosynthesis, pyruvate => valine / 2-oxobutanoate => isoleucine (module M00019, partly present)
1. Pyruvate => (S)-2-Acetolactate. (S)-2-Acetolactate + CO2 <=> 2 Pyruvate (R00226, EC 2.2.1.6). Catalysed by acetolactate synthase I/II/III large subunit: ilvB (SAR2141), SAR2297.
2. (S)-2-Acetolactate <=> 3-Hydroxy-3-methyl-2-oxobutanoic acid (R05071, EC 1.1.1.86). Catalysed by ketol-acid reductoisomerase: ilvC (SAR2143).
3. 3-Hydroxy-3-methyl-2-oxobutanoic acid => (R)-2,3-Dihydroxy-3-methylbutanoate. (R)-2,3-Dihydroxy-3-methylbutanoate + NADP+ <=> 3-Hydroxy-3-methyl-2-oxobutanoic acid + NADPH + H+ (R04440, EC 1.1.1.86). Catalysed by ketol-acid reductoisomerase: ilvC.
- Alternative to steps 2-3: (S)-2-Acetolactate => (R)-2,3-Dihydroxy-3-methylbutanoate. (R)-2,3-Dihydroxy-3-methylbutanoate + NADP+ <=> (S)-2-Acetolactate + NADPH + H+ (R04439, EC 1.1.1.86). Catalysed by ketol-acid reductoisomerase: ilvC.
4. (R)-2,3-Dihydroxy-3-methylbutanoate => 3-Methyl-2-oxobutanoic acid. (R)-2,3-Dihydroxy-3-methylbutanoate <=> 3-Methyl-2-oxobutanoic acid + H2O (R04441, EC 4.2.1.9). Catalysed by dihydroxy-acid dehydratase: ilvD (SAR2140).
5. 3-Methyl-2-oxobutanoic acid <=> L-Valine. L-Valine + 2-Oxoglutarate <=> 3-Methyl-2-oxobutanoic acid + L-Glutamate (R01214, EC 2.6.1.42). Catalysed by branched-chain amino acid aminotransferase: SAR0559.
6. New starting compound: 2-Oxobutanoate => (S)-2-Aceto-2-hydroxybutanoate. Pyruvate + 2-Oxobutanoate <=> (S)-2-Aceto-2-hydroxybutanoate + CO2 (R08648, EC 2.2.1.6). Catalysed by acetolactate synthase I/II/III large subunit: ilvB, SAR2297.
7. (S)-2-Aceto-2-hydroxybutanoate <=> (R)-3-Hydroxy-3-methyl-2-oxopentanoate (R05069, EC 1.1.1.86). Catalysed by ketol-acid reductoisomerase: ilvC.
8. (R)-3-Hydroxy-3-methyl-2-oxopentanoate => (R)-2,3-Dihydroxy-3-methylpentanoate. (R)-2,3-Dihydroxy-3-methylpentanoate + NADP+ <=> (R)-3-Hydroxy-3-methyl-2-oxopentanoate + NADPH + H+ (R05068, EC 1.1.1.86). Catalysed by ketol-acid reductoisomerase: ilvC.
9. (R)-2,3-Dihydroxy-3-methylpentanoate => (S)-3-Methyl-2-oxopentanoic acid. (R)-2,3-Dihydroxy-3-methylpentanoate <=> (S)-3-Methyl-2-oxopentanoic acid + H2O (R05070, EC 4.2.1.9). Catalysed by dihydroxy-acid dehydratase: ilvD.
10. (S)-3-Methyl-2-oxopentanoic acid <=> L-Isoleucine. L-Isoleucine + 2-Oxoglutarate <=> (S)-3-Methyl-2-oxopentanoic acid + L-Glutamate (R02199, EC 2.6.1.42). Catalysed by branched-chain amino acid aminotransferase: SAR0559.

## Ornithine biosynthesis, glutamate => ornithine (module M00028, partly present)
1. L-Glutamate => N-Acetyl-L-glutamate. Acetyl-CoA + L-Glutamate <=> CoA + N-Acetyl-L-glutamate (R00259, EC 2.3.1.1). Catalysed by glutamate N-acetyltransferase / amino-acid N-acetyltransferase: argJ (SAR0184).
2. N-Acetyl-L-glutamate => N-Acetyl-L-glutamate 5-phosphate. ATP + N-Acetyl-L-glutamate <=> ADP + N-Acetyl-L-glutamate 5-phosphate (R02649, EC 2.7.2.8). Catalysed by acetylglutamate kinase: SAR0183.
3. N-Acetyl-L-glutamate 5-phosphate => N-Acetyl-L-glutamate 5-semialdehyde. N-Acetyl-L-glutamate 5-semialdehyde + Orthophosphate + NADP+ <=> N-Acetyl-L-glutamate 5-phosphate + NADPH + H+ (R03443, EC 1.2.1.38). Catalysed by N-acetyl-gamma-glutamyl-phosphate reductase: argC (SAR0185).
4. N-Acetyl-L-glutamate 5-semialdehyde => N-Acetylornithine. Reaction R02283. No gene is listed for this step.
5. N-Acetylornithine => L-Ornithine. N-Acetylornithine + L-Glutamate <=> L-Ornithine + N-Acetyl-L-glutamate (R02282, EC 2.3.1.35). Catalysed by glutamate N-acetyltransferase / amino-acid N-acetyltransferase: argJ.

## Isoleucine biosynthesis, pyruvate => 2-oxobutanoate (module M00535, partly present)
1. Pyruvate => (R)-2-Methylmalate. Reaction R07399. No gene is listed for this step.
2. (R)-2-Methylmalate => 2-Methylmaleate. (R)-2-Methylmalate <=> 2-Methylmaleate + H2O (R03896, EC 4.2.1.35). Catalysed by 3-isopropylmalate/(R)-2-methylmalate dehydratase large subunit: leuC; 3-isopropylmalate/(R)-2-methylmalate dehydratase small subunit: leuD.
3. 2-Methylmaleate => D-erythro-3-Methylmalate. 2-Methylmaleate + H2O <=> D-erythro-3-Methylmalate (R03898, EC 4.2.1.35). Catalysed by 3-isopropylmalate/(R)-2-methylmalate dehydratase large subunit: leuC; 3-isopropylmalate/(R)-2-methylmalate dehydratase small subunit: leuD.
4. D-erythro-3-Methylmalate => 2-Oxobutanoate. 2-Oxobutanoate + CO2 + NADH + H+ <=> D-erythro-3-Methylmalate + NAD+ (R00994, EC 1.1.1.85). Catalysed by 3-isopropylmalate dehydrogenase: leuB.

## Further reactions
- L-Aspartate => 4-Phospho-L-aspartate. ATP + L-Aspartate <=> ADP + 4-Phospho-L-aspartate (R00480, EC 2.7.2.4). Catalysed by aspartate kinase: SAR1337, lysC (SAR1405).
- 4-Phospho-L-aspartate => L-Aspartate 4-semialdehyde. L-Aspartate 4-semialdehyde + Orthophosphate + NADP+ <=> 4-Phospho-L-aspartate + NADPH + H+ (R02291, EC 1.2.1.11). Catalysed by aspartate-semialdehyde dehydrogenase: asd (SAR1406).
- 2-Oxoglutarate => Succinyl-CoA. 2 Reduced ferredoxin + Succinyl-CoA + CO2 + 2 H+ <=> 2 Oxidized ferredoxin + 2-Oxoglutarate + CoA (R01197, EC 1.2.7.11, 1.2.7.3). Catalysed by 2-oxoglutarate/2-oxoacid ferredoxin oxidoreductase subunit alpha: SAR1265; 2-oxoglutarate/2-oxoacid ferredoxin oxidoreductase subunit beta: SAR1266.
- 2-Oxoglutarate => Succinyl-CoA. 2-Oxoglutarate + CoA + NAD+ <=> Succinyl-CoA + CO2 + NADH + H+ (R08549, EC 1.2.1.105). Catalysed by 2-oxoglutarate dehydrogenase E1 component: odhA (SAR1425); dihydrolipoyl dehydrogenase: pdhD (SAR1070), bfmBC (SAR1596); 2-oxoglutarate dehydrogenase E2 component (dihydrolipoamide succinyltransferase): odhB (SAR1424).
- 2-Oxoadipate => Glutaryl-CoA. 2-Oxoadipate + CoA + NAD+ <=> Glutaryl-CoA + CO2 + NADH + H+ (R01933, EC 1.2.1.-). Catalysed by dihydrolipoyl dehydrogenase: pdhD, bfmBC; 2-oxoglutarate dehydrogenase E2 component (dihydrolipoamide succinyltransferase): odhB.
- Pyruvate => Acetyl-CoA. Pyruvate + CoA + NAD+ <=> Acetyl-CoA + CO2 + NADH + H+ (R00209, EC 1.2.1.104). Catalysed by pyruvate dehydrogenase E1 component subunit alpha: pdhA (SAR1067); pyruvate dehydrogenase E1 component subunit beta: pdhB (SAR1068); dihydrolipoyl dehydrogenase: pdhD, bfmBC; pyruvate dehydrogenase E2 component (dihydrolipoyllysine-residue acetyltransferase): pdhC (SAR1069).
- Pyruvate => Acetyl-CoA. 2 Reduced ferredoxin + Acetyl-CoA + CO2 + 2 H+ <=> 2 Oxidized ferredoxin + Pyruvate + CoA (R01196, EC 1.2.7.11). Catalysed by 2-oxoglutarate/2-oxoacid ferredoxin oxidoreductase subunit alpha: SAR1265; 2-oxoglutarate/2-oxoacid ferredoxin oxidoreductase subunit beta: SAR1266.
- (S)-2-Acetolactate => (R)-Acetoin. (S)-2-Acetolactate <=> (R)-Acetoin + CO2 (R02948, EC 4.1.1.5). Catalysed by acetolactate decarboxylase: SAR2296, SAR2679.
- 3-Methyl-2-oxobutanoic acid => 2-Methylpropanoyl-CoA. 3-Methyl-2-oxobutanoic acid + CoA + NAD+ <=> 2-Methylpropanoyl-CoA + CO2 + NADH + H+ (R01210, EC 1.2.1.25). Catalysed by 2-oxoisovalerate dehydrogenase E1 component subunit alpha: bfmBAA (SAR1595); 2-oxoisovalerate dehydrogenase E1 component subunit beta: bfmBAB (SAR1594); dihydrolipoyl dehydrogenase: pdhD, bfmBC; 2-oxoisovalerate dehydrogenase E2 component (dihydrolipoyl transacylase): bfmB (SAR1593).
- 2-Oxobutanoate <=> (S)-2-Aminobutanoate. (S)-2-Aminobutanoate + 2-Oxoglutarate <=> 2-Oxobutanoate + L-Glutamate (R10991, EC 2.6.1.42). Catalysed by branched-chain amino acid aminotransferase: SAR0559.
- (S)-3-Methyl-2-oxopentanoic acid => (S)-2-Methylbutanoyl-CoA. (S)-3-Methyl-2-oxopentanoic acid + CoA + NAD+ <=> (S)-2-Methylbutanoyl-CoA + CO2 + NADH + H+ (R03171, EC 1.2.1.25). Catalysed by 2-oxoisovalerate dehydrogenase E1 component subunit alpha: bfmBAA; 2-oxoisovalerate dehydrogenase E1 component subunit beta: bfmBAB; dihydrolipoyl dehydrogenase: pdhD, bfmBC; 2-oxoisovalerate dehydrogenase E2 component (dihydrolipoyl transacylase): bfmB.
- alpha-Isopropylmalate => (2R,3S)-3-Isopropylmalate. (2R,3S)-3-Isopropylmalate <=> alpha-Isopropylmalate (R10170, EC 4.2.1.33). Catalysed by 3-isopropylmalate/(R)-2-methylmalate dehydratase large subunit: leuC; 3-isopropylmalate/(R)-2-methylmalate dehydratase small subunit: leuD.
- (2R,3S)-3-Isopropylmalate => 4-Methyl-2-oxopentanoate. (2R,3S)-3-Isopropylmalate + NAD+ <=> 4-Methyl-2-oxopentanoate + CO2 + NADH + H+ (R10052, EC 1.1.1.85). Catalysed by 3-isopropylmalate dehydrogenase: leuB.
- 4-Methyl-2-oxopentanoate <=> L-Leucine. L-Leucine + 2-Oxoglutarate <=> 4-Methyl-2-oxopentanoate + L-Glutamate (R01090, EC 2.6.1.42). Catalysed by branched-chain amino acid aminotransferase: SAR0559.
- 4-Methyl-2-oxopentanoate => 3-Methylbutanoyl-CoA. 4-Methyl-2-oxopentanoate + CoA + NAD+ <=> 3-Methylbutanoyl-CoA + CO2 + NADH + H+ (R01651, EC 1.2.1.25). Catalysed by 2-oxoisovalerate dehydrogenase E1 component subunit alpha: bfmBAA; 2-oxoisovalerate dehydrogenase E1 component subunit beta: bfmBAB; dihydrolipoyl dehydrogenase: pdhD, bfmBC; 2-oxoisovalerate dehydrogenase E2 component (dihydrolipoyl transacylase): bfmB.
- 2-(2'-Methylthio)ethylmalic acid <=> 3-(2'-Methylthio)ethylmalic acid (R08620, EC 4.2.1.170). Catalysed by 3-isopropylmalate/(R)-2-methylmalate dehydratase large subunit: leuC.
- Links 2-Oxo-5-methylthiopentanoic acid and Homomethionine. 2-Oxo-5-methylthiopentanoic acid + L-Amino acid <=> Homomethionine + 2-Oxo acid (R08622, EC 2.6.1.-). Catalysed by branched-chain amino acid aminotransferase: SAR0559.
- 2-(3'-Methylthio)propylmalic acid <=> 3-(3'-Methylthio)propylmalic acid (R08624, EC 4.2.1.170). Catalysed by 3-isopropylmalate/(R)-2-methylmalate dehydratase large subunit: leuC.
- Links 2-Oxo-6-methylthiohexanoic acid and Dihomomethionine. 2-Oxo-6-methylthiohexanoic acid + L-Amino acid <=> Dihomomethionine + 2-Oxo acid (R08626, EC 2.6.1.-). Catalysed by branched-chain amino acid aminotransferase: SAR0559.
- 2-(4'-Methylthio)butylmalic acid <=> 3-(4'-Methylthio)butylmalic acid (R08628, EC 4.2.1.170). Catalysed by 3-isopropylmalate/(R)-2-methylmalate dehydratase large subunit: leuC.
- 2-(5'-Methylthio)pentylmalic acid <=> 3-(5'-Methylthio)pentylmalic acid (R08634, EC 4.2.1.170). Catalysed by 3-isopropylmalate/(R)-2-methylmalate dehydratase large subunit: leuC.
- 2-(6'-Methylthio)hexylmalic acid <=> 3-(6'-Methylthio)hexylmalic acid (R08641, EC 4.2.1.170). Catalysed by 3-isopropylmalate/(R)-2-methylmalate dehydratase large subunit: leuC.
- 2-(7'-Methylthio)heptylmalic acid <=> 3-(7'-Methylthio)heptylmalic acid (R08645, EC 4.2.1.170). Catalysed by 3-isopropylmalate/(R)-2-methylmalate dehydratase large subunit: leuC.

## Modules complete in this genome
- Citrate cycle, first carbon oxidation, oxaloacetate => 2-oxoglutarate (M00010)
- Citrate cycle, second carbon oxidation, 2-oxoglutarate => oxaloacetate (M00011)
- Leucine biosynthesis, 2-oxoisovalerate => 2-oxoisocaproate (M00432)
- Pyruvate oxidation, pyruvate => acetyl-CoA (M00307)
